One subsystem of KBase model GCF_001854245.1, a genome-scale metabolic model of Desulfococcus multivorans: 19 reactions and 22 genes.
The model file names no subsystems; reactions are grouped by the subsystem or pathway that their identifiers have in BiGG, VMH, KEGG or MetaCyc, so a group may be only a fragment of its pathway.

1. ATP:shikimate 3-phosphotransferase, EC 2.7.1.71
   ATP + Shikimate ⇌ ADP + H+ + 3-phosphoshikimate  (cytosol)
   Genes: dmul_RS01240

2. Phosphoenolpyruvate:3-phosphoshikimate 5-O-(1-carboxyvinyl)-transferase, EC 2.5.1.19
   Phosphoenolpyruvate + 3-phosphoshikimate ⇌ Phosphate + 5-O--1-Carboxyvinyl-3-phosphoshikimate  (cytosol)
   Genes: dmul_RS09680

3. 5-O-(1-Carboxyvinyl)-3-phosphoshikimate phosphate-lyase (chorismate-forming), EC 4.2.3.5
   5-O--1-Carboxyvinyl-3-phosphoshikimate → Phosphate + Chorismate  (cytosol)
   Genes: dmul_RS09685

4. Chorismate pyruvate-lyase (amino-accepting), EC 4.1.3.27
   L-Glutamine + Chorismate → Pyruvate + L-Glutamate + H+ + Anthranilate  (cytosol)
   Genes: dmul_RS10370 and dmul_RS10375

5. N-(5-Phospho-D-ribosyl)anthranilate:pyrophosphate phosphoribosyl-transferase, EC 2.4.2.18
   Anthranilate + PRPP → PPi + H+ + N-5-phosphoribosyl-anthranilate  (cytosol)
   Genes: dmul_RS10365

6. N-(5-Phospho-beta-D-ribosyl)anthranilate ketol-isomerase, EC 5.3.1.24
   N-5-phosphoribosyl-anthranilate ⇌ 1-(2-carboxyphenylamino)-1-deoxyribulose 5-phosphate  (cytosol)
   Genes: dmul_RS10050 and dmul_RS10355

7. 1-(2-Carboxyphenylamino)-1-deoxy-D-ribulose-5-phosphate carboxy-lyase(cyclizing), EC 4.1.1.48
   H+ + 1-(2-carboxyphenylamino)-1-deoxyribulose 5-phosphate → H2O + CO2 + Indoleglycerol phosphate  (cytosol)
   Genes: dmul_RS10360

8. (1S,2R)-1-C-(indol-3-yl)glycerol 3-phosphate D-glyceraldehyde-3-phosphate-lyase, EC 4.1.2.8, 4.2.1.20
   Indoleglycerol phosphate ⇌ Glyceraldehyde3-phosphate + indol  (cytosol)
   Genes: dmul_RS13950 and dmul_RS13955

9. L-serine hydro-lyase (adding indole; L-tryptophan-forming), EC 4.2.1.122, 4.2.1.20
   L-Serine + indol → H2O + L-Tryptophan  (cytosol)
   Genes: dmul_RS13950 and dmul_RS13955

10. Chorismate pyruvatemutase, EC 5.4.99.5
   Chorismate → Prephenate  (cytosol)
   Genes: dmul_RS08115

11. Prephenate:NAD+ oxidoreductase(decarboxylating), EC 1.3.1.12
   NAD + Prephenate → NADH + CO2 + p-hydroxyphenylpyruvate  (cytosol)
   Genes: dmul_RS09700

12. Prephenate:NADP+ oxidoreductase(decarboxylating), EC 1.3.1.13
   NADP + Prephenate → NADPH + CO2 + p-hydroxyphenylpyruvate  (cytosol)
   Genes: dmul_RS09700

13. prephenate hydro-lyase (decarboxylating; phenylpyruvate-forming), EC 4.2.1.51, 4.2.1.91
   H+ + Prephenate → H2O + CO2 + Phenylpyruvate  (cytosol)
   Genes: dmul_RS09665 or dmul_RS01150

14. L-arogenate:2-oxoglutarate aminotransferase, EC 2.6.1.57, 2.6.1.78
   Oxaloacetate + Pretyrosine ⇌ L-Aspartate + Prephenate  (cytosol)
   Genes: dmul_RS17160

15. chorismate pyruvate-lyase (amino-accepting; anthranilate-forming), EC 4.1.3.27
   NH3 + Chorismate → H2O + Pyruvate + H+ + Anthranilate  (cytosol)
   Genes: dmul_RS10370 and dmul_RS10375

16. Shikimate:NADP+ 3-oxidoreductase, EC 1.1.1.25, 1.1.1.282
   NADP + Shikimate ⇌ NADPH + H+ + 3-Dehydroshikimate  (cytosol)
   Genes: dmul_RS09675

17. Phosphoenolpyruvate:D-erythrose-4-phosphate C-(1-carboxyvinyl)transferase (phosphate hydrolysing, 2-carboxy-2-oxoethyl-forming), EC 2.5.1.54, 4.1.2.15
   H2O + Phosphoenolpyruvate + D-Erythrose4-phosphate → Phosphate + DAHP  (cytosol)
   Genes: dmul_RS09655 and dmul_RS08925

18. 2-Dehydro-3-deoxy-D-arabino-heptonate 7-phosphate phosphate-lyase (cyclyzing), EC 4.2.3.4
   DAHP → Phosphate + 5-Dehydroquinate  (cytosol)
   Genes: dmul_RS09660 and dmul_RS04960

19. 3-Dehydroquinate hydro-lyase, EC 4.2.1.10
   5-Dehydroquinate → H2O + 3-Dehydroshikimate  (cytosol)
   Genes: dmul_RS01245

Subsystem: Phenylalanine, tyrosine and tryptophan biosynthesis